A KEGG organism pathway
Organism: Pseudomonas sp. HN11 (Prokaryotes > Bacteria > other Gammaproteobacteria > Pseudomonas)
Projected from a reference pathway through KEGG orthologs, so not all of it need apply to this organism.
Only part of this genome's gene assignments is listed here.

Reaction sequence 1 (genes listed for only part of it)
1) D-Erythrose 4-phosphate <=> 4-Phospho-D-erythronate. D-Erythrose 4-phosphate + NAD+ + H2O <=> 4-Phospho-D-erythronate + NADH + H+ (R01825, EC 1.2.1.72). Catalysed by D-erythrose 4-phosphate dehydrogenase: epd (LVW35_26645).
2) 4-Phospho-D-erythronate <=> 2-Oxo-3-hydroxy-4-phosphobutanoate. Reaction R04210.
3) 2-Oxo-3-hydroxy-4-phosphobutanoate <=> O-Phospho-4-hydroxy-L-threonine. O-Phospho-4-hydroxy-L-threonine + 2-Oxoglutarate <=> 2-Oxo-3-hydroxy-4-phosphobutanoate + L-Glutamate (R05085, EC 2.6.1.52). Catalysed by phosphoserine aminotransferase: serC (LVW35_07955).
4) O-Phospho-4-hydroxy-L-threonine => 2-Amino-3-oxo-4-phosphonooxybutyrate. O-Phospho-4-hydroxy-L-threonine + NAD+ <=> 2-Amino-3-oxo-4-phosphonooxybutyrate + NADH + H+ (R05681, EC 1.1.1.262). Catalysed by 4-hydroxythreonine-4-phosphate dehydrogenase: pdxA (LVW35_25995).
5) 2-Amino-3-oxo-4-phosphonooxybutyrate => 3-Amino-2-oxopropyl phosphate. 2-Amino-3-oxo-4-phosphonooxybutyrate <=> 3-Amino-2-oxopropyl phosphate + CO2 (R07406, EC 1.1.1.262). Catalysed by 4-hydroxythreonine-4-phosphate dehydrogenase: pdxA.
6) 3-Amino-2-oxopropyl phosphate => Pyridoxine phosphate. Reaction R05838.
7) Pyridoxine phosphate => Pyridoxal phosphate. Pyridoxine phosphate + Oxygen <=> Hydrogen peroxide + Pyridoxal phosphate (R00278, EC 1.4.3.5). Catalysed by pyridoxamine 5'-phosphate oxidase: pdxH (LVW35_06440).

Further reactions
Pyridoxine <=> Pyridoxal. Pyridoxine + Oxygen <=> Pyridoxal + Hydrogen peroxide (R01711, EC 1.4.3.5). Catalysed by pyridoxamine 5'-phosphate oxidase: pdxH.
Pyridoxamine phosphate => Pyridoxal phosphate. Pyridoxamine phosphate + H2O + Oxygen <=> Pyridoxal phosphate + Ammonia + Hydrogen peroxide (R00277, EC 1.4.3.5). Catalysed by pyridoxamine 5'-phosphate oxidase: pdxH.
Pyridoxamine <=> Pyridoxal. Pyridoxamine + H2O + Oxygen <=> Pyridoxal + Ammonia + Hydrogen peroxide (R01710, EC 1.4.3.5). Catalysed by pyridoxamine 5'-phosphate oxidase: pdxH.

This pathway is Vitamin B6 metabolism - Pseudomonas sp. HN11.
KEGG pathway pshn00750
Class: Metabolism > Metabolism of cofactors and vitamins
